Glycolysis / Gluconeogenesis in an organism or community that the file does not name
Subsystem of GCF_964251295.1 (pascalaldo/bigg_models_data), a genome-scale metabolic model of an organism or community that the file does not name. It holds 25 reactions and 39 genes.
The model file names no subsystems; reactions are grouped by the subsystem or pathway that their identifiers have in BiGG, VMH, KEGG or MetaCyc, so a group may be only a fragment of its pathway.

reaction | equation | compartment | EC | gene rule | PMID
6-phospho-beta-glucosidase | H2O + Salicin 6-phosphate <-> 2-(Hydroxymethyl)phenol + D-Glucose 6-phosphate | cytosol | 3.2.1.86 | CLOINNGCF_964251295_10810 | -
Glucose-6-phosphate phosphatase | D-Glucose 6-phosphate + H2O -> D-Glucose + Phosphate | cytosol | 3.1.3.58, 3.1.3.9 | CLOINNGCF_964251295_05810 or CLOINNGCF_964251295_06365 or CLOINNGCF_964251295_11545 or CLOINNGCF_964251295_13185 | -
Aldose 1-epimerase (glucose) | D-Glucose (glc__bD_c) <-> D-Glucose (glc__D_c) | cytosol | - | CLOINNGCF_964251295_03535 | -
GalMr_2 | Alpha D-glucose <-> D-Glucose | cytosol | - | CLOINNGCF_964251295_04525 | -
Hexokinase (D-glucose:ATP) | ATP + D-Glucose -> ADP + D-Glucose 6-phosphate + H+ | cytosol | 2.7.1.1, 2.7.1.2 | CLOINNGCF_964251295_05725 or CLOINNGCF_964251295_13120 | -
Glucose-6-phosphate isomerase | D-Glucose 6-phosphate <-> D-Fructose 6-phosphate | cytosol | 5.3.1.9 | CLOINNGCF_964251295_03350 or CLOINNGCF_964251295_16010 | -
Glucose 6 phosphate isomerase | Beta D glucose 6 phosphate <-> D-Fructose 6-phosphate | cytosol | 5.3.1.9 | CLOINNGCF_964251295_16010 | -
Phosphofructokinase | ATP + D-Fructose 6-phosphate -> ADP + D-Fructose 1,6-bisphosphate + H+ | cytosol | 2.7.1.11 | CLOINNGCF_964251295_05470 or CLOINNGCF_964251295_13055 | -
Fructose-bisphosphate aldolase | D-Fructose 1,6-bisphosphate <-> Dihydroxyacetone phosphate + Glyceraldehyde 3-phosphate | cytosol | 4.1.2.13 | CLOINNGCF_964251295_08910 or CLOINNGCF_964251295_10095 or CLOINNGCF_964251295_10255 or CLOINNGCF_964251295_10530 or CLOINNGCF_964251295_12105 or CLOINNGCF_964251295_16725 or CLOINNGCF_964251295_17635 or CLOINNGCF_964251295_17690 | -
Triose-phosphate isomerase | Dihydroxyacetone phosphate <-> Glyceraldehyde 3-phosphate | cytosol | 5.3.1.1 | CLOINNGCF_964251295_17450 or CLOINNGCF_964251295_17455 | -
Glyceraldehyde-3-phosphate dehydrogenase | Glyceraldehyde 3-phosphate + NAD+ + Phosphate <-> 3-Phospho-D-glyceroyl phosphate + H+ + NADH | cytosol | 1.2.1.12, 1.2.1.59 | CLOINNGCF_964251295_01890 | -
Glyceraldehyde-3-phosphate dehydrogenase (NAD(P)+) (phosphorylating) | 3-Phospho-D-glyceroyl phosphate + H+ + NADPH -> Glyceraldehyde 3-phosphate + NADP+ + Phosphate | cytosol | 1.2.1.13, 1.2.1.59 | CLOINNGCF_964251295_01890 | -
Phosphoglycerate kinase | 3-Phospho-D-glycerate + ATP <-> 3-Phospho-D-glyceroyl phosphate + ADP | cytosol | 2.7.2.3 | CLOINNGCF_964251295_17450 | -
Fructose-bisphosphatase | D-Fructose 1,6-bisphosphate + H2O -> D-Fructose 6-phosphate + Phosphate | cytosol | 3.1.3.11 | CLOINNGCF_964251295_04500 | -
Glucose-6-phosphateisomerase,glycosome | Alpha-D-glucose 6 phosphate <-> D-Fructose 6-phosphate | cytosol | - | CLOINNGCF_964251295_16010 | -
Enolase | D-Glycerate 2-phosphate <-> H2O + Phosphoenolpyruvate | cytosol | 4.2.1.11 | CLOINNGCF_964251295_01950 | -
Pyruvate kinase | ADP + H+ + Phosphoenolpyruvate -> ATP + Pyruvate | cytosol | 2.7.1.40 | CLOINNGCF_964251295_13060 or CLOINNGCF_964251295_14720 | -
L-lactate dehydrogenase | L-Lactate + NAD+ <-> H+ + NADH + Pyruvate | cytosol | 1.1.1.27 | CLOINNGCF_964251295_07020 | -
Pyruvate-ferredoxin oxidoreductase | CoA + 2 Oxidized ferredoxin + Pyruvate -> Acetyl-CoA + CO2 + 2 Reduced ferredoxin + H+ | cytosol | 1.2.7.1, 1.2.7.11 | CLOINNGCF_964251295_04390 | -
Glucose-1-phosphatase | D-Glucose 1-phosphate + H2O -> D-Glucose + Phosphate | cytosol | 3.1.3.10 | CLOINNGCF_964251295_04500 or CLOINNGCF_964251295_06365 or CLOINNGCF_964251295_20185 | -
Glucose-1-phosphate adenylyltransferase | ATP + D-Glucose 1-phosphate + H+ -> ADPglucose + Diphosphate | cytosol | 2.7.7.27 | CLOINNGCF_964251295_16605 or CLOINNGCF_964251295_16865 or CLOINNGCF_964251295_16870 or (CLOINNGCF_964251295_16865 and CLOINNGCF_964251295_16870) | -
Glucokinase/hexokinase (glc-A) | ATP + Alpha D-glucose -> ADP + Alpha-D-glucose 6 phosphate + H+ | cytosol | - | CLOINNGCF_964251295_05725 | -
Phosphoglycerate mutase | D-Glycerate 2-phosphate <-> 3-Phospho-D-glycerate | cytosol | 5.4.2.1, 5.4.2.11, 5.4.2.12 | CLOINNGCF_964251295_05670 or CLOINNGCF_964251295_10140 or CLOINNGCF_964251295_11785 or CLOINNGCF_964251295_15880 | -
1,4-alpha-glucan branching enzyme (glycogen -> bglycogen) | Glycogen C6H10O5 -> Branching glycogen | cytosol | 2.4.1.18 | CLOINNGCF_964251295_01615 | -
Glycogen debranching enzyme (bglycogen -> glycogen) | Branching glycogen -> Glycogen C6H10O5 | cytosol | 2.4.1.18 | - | -

Genes: CLOINNGCF_964251295_10810, CLOINNGCF_964251295_01950, CLOINNGCF_964251295_08910, CLOINNGCF_964251295_10095, CLOINNGCF_964251295_10255, CLOINNGCF_964251295_10530, CLOINNGCF_964251295_12105, CLOINNGCF_964251295_16725, CLOINNGCF_964251295_17635, CLOINNGCF_964251295_17690, CLOINNGCF_964251295_04500, CLOINNGCF_964251295_06365, CLOINNGCF_964251295_20185, CLOINNGCF_964251295_16010, CLOINNGCF_964251295_05810, CLOINNGCF_964251295_11545, CLOINNGCF_964251295_13185, CLOINNGCF_964251295_03535, CLOINNGCF_964251295_01890, CLOINNGCF_964251295_01615, CLOINNGCF_964251295_16605, CLOINNGCF_964251295_16865, CLOINNGCF_964251295_16870, CLOINNGCF_964251295_05725, CLOINNGCF_964251295_04525, CLOINNGCF_964251295_13120, CLOINNGCF_964251295_07020, CLOINNGCF_964251295_05470, CLOINNGCF_964251295_13055, CLOINNGCF_964251295_03350, CLOINNGCF_964251295_17450, CLOINNGCF_964251295_05670, CLOINNGCF_964251295_10140, CLOINNGCF_964251295_11785, CLOINNGCF_964251295_15880, CLOINNGCF_964251295_04390, CLOINNGCF_964251295_13060, CLOINNGCF_964251295_14720, CLOINNGCF_964251295_17455